# Cardiolipin Biosynthesis CL(22:6(4Z,7Z,10Z,13Z,16Z,19Z)/14:0/20:3(11Z,14Z,17Z)/14:0) (SMP0308772)

Organism: Mus musculus
Category: Metabolite Pathway / Metabolic

## Reactions among these elements
1. Dihydroxyacetone phosphate + NADH => Glycerol 3-phosphate + NAD; enzyme: Glycerol-3-phosphate dehydrogenase [NAD(+)], cytoplasmic (Gpd1)
2. Docosahexaenoyl-CoA + Glycerol 3-phosphate => Coenzyme A + LysoPA(22:6(4Z,7Z,10Z,13Z,16Z,19Z)/0:0); enzyme: Glycerol-3-phosphate acyltransferase (Gpam)

## Proteins
Glycerol-3-phosphate dehydrogenase [NAD(+)], cytoplasmic (Gpd1, P13707); Glycerol-3-phosphate dehydrogenase [NAD(+)], cytoplasmic (Gpd1, Q5DTS5); 1-Acyl-sn-glycerol-3-phosphate acyltransferase epsilon (Agpat5, Q9D1E8); 1-acyl-sn-glycerol-3-phosphate acyltransferase epsilon (Agpat5, Q8CGN6); Phosphatidate cytidylyltransferase 2 (Cds2, Q99L43); Phosphatidate cytidylyltransferase 2 (Cds2, Q6NSU1); CDP-diacylglycerol--glycerol-3-phosphate 3-phosphatidyltransferase, mitochondrial (Pgs1, Q8BHF7); CDP-diacylglycerol--glycerol-3-phosphate 3-phosphatidyltransferase, mitochondrial (Pgs1, Q8R4R7); Phosphatidylglycerophosphatase and protein-tyrosine phosphatase 1 (Ptpmt1, Q66GT5); Phosphatidylglycerophosphatase and protein-tyrosine phosphatase 1 (Ptpmt1, Q9D622); Glycerol-3-phosphate acyltransferase; Cardiolipin synthase

## Genes in the diagram
Gpam, Crls1

## Metabolites
Coenzyme A; Cytidine monophosphate; Cytidine triphosphate; Dihydroxyacetone phosphate; Docosahexaenoyl-CoA; Glycerol 3-phosphate; Hydrogen Ion; LysoPA(22:6(4Z,7Z,10Z,13Z,16Z,19Z)/0:0); NAD; NADH; PA(22:6(4Z,7Z,10Z,13Z,16Z,19Z)/14:0); PG(16:0/16:0); Phosphate; Pyrophosphate; Tetradecanoyl-CoA ; Water

## Summary
Cardiolipin (CL) is an important component of the inner mitochondrial membrane where it constitutes about 20% of the total lipid composition. It is essential for the optimal function of numerous enzymes that are involved in mitochondrial energy metabolism (Wikipedia). Cardiolipin biosynthesis occurs mainly in the mitochondria, but there also exists an alternative synthesis route for CDP-diacylglycerol that takes place in the endoplasmic reticulum. This second route may supplement this pathway. All membrane-localized enzymes are coloured dark green in the image. First, dihydroxyacetone phosphate (or glycerone phosphate) from glycolysis is used by the cytosolic enzyme glycerol-3-phosphate dehydrogenase [NAD(+)] to synthesize sn-glycerol 3-phosphate. Second, the mitochondrial outer membrane enzyme glycerol-3-phosphate acyltransferase esterifies an acyl-group to the sn-1 position of sn-glycerol 3-phosphate to form 1-acyl-sn-glycerol 3-phosphate (lysophosphatidic acid or LPA). Third, the enzyme 1-acyl-sn-glycerol-3-phosphate acyltransferase converts LPA into phosphatidic acid (PA or 1,2-diacyl-sn-glycerol 3-phosphate) by esterifying an acyl-group to the sn-2 position of the glycerol backbone. PA is then transferred to the inner mitochondrial membrane to continue cardiolipin synthesis. Fourth, magnesium-dependent phosphatidate cytidylyltransferase catalyzes the conversion of PA into CDP-diacylglycerol. Fifth, CDP-diacylglycerol--glycerol-3-phosphate 3-phosphatidyltransferase synthesizes phosphatidylglycerophosphate (PGP). Sixth, phosphatidylglycerophosphatase and protein-tyrosine phosphatase dephosphorylates PGP to form phosphatidylglycerol (PG). Last, cardiolipin synthase catalyzes the synthesis of cardiolipin by transferring a phosphatidyl group from a second CDP-diacylglycerol to PG. It requires a divalent metal cation cofactor.

## References
PMID 3027100, PMID 3755721, PMID 3015943, PMID 1721057, PMID 16682971, PMID 16141072